SRR22360828_bin.6 (ParkinsonLab/Chicken_microbiome): salinosporamide A biosynthesis
Organism: an organism or community that the file does not name
12 reactions and 2 genes.

reaction | equation | compartment | EC | gene rule | PMID
Adenosine:phosphate alpha-D-ribosyltransferase | Phosphate + Adenosine ⇌ Adenine + Ribose 1-phosphate | cytosol | 2.4.2.1 | k141_74227_33_851 | -
Deoxyadenosine:orthophosphate ribosyltransferase | Phosphate + Deoxyadenosine ⇌ Adenine + deoxyribose-1-phosphate | cytosol | 2.4.2.1 | k141_74227_33_851 | -
Deoxyguanosine:orthophosphate ribosyltransferase | Phosphate + Deoxyguanosine ⇌ Guanine + deoxyribose-1-phosphate | cytosol | 2.4.2.1 | k141_74227_33_851 | -
guanosine:phosphate alpha-D-ribosyltransferase | Phosphate + Guanosine ⇌ Ribose 1-phosphate + Guanine | cytosol | 2.4.2.1 | k141_74227_33_851 | -
inosine:phosphate alpha-D-ribosyltransferase | Phosphate + Inosine ⇌ Ribose 1-phosphate + HYXN | cytosol | 2.4.2.1 | k141_74227_33_851 | -
Deoxyinosine:orthophosphate ribosyltransferase | Phosphate + Deoxyinosine ⇌ HYXN + deoxyribose-1-phosphate | cytosol | 2.4.2.1 | k141_74227_33_851 | -
deoxyuridine:orthophosphate 2-deoxy-D-ribosyltransferase | Phosphate + Deoxyuridine ⇌ deoxyribose-1-phosphate + Uracil | cytosol | 2.4.2.1 | k141_74227_33_851 | -
purine-nucleoside:phosphate ribosyltransferase | Phosphate + Nebularine ⇌ Ribose 1-phosphate + Purine | cytosol | 2.4.2.1 | k141_74227_33_851 | -
Chorismate pyruvatemutase | Chorismate → Prephenate | cytosol | 5.4.99.5 | k141_5302_1169_339 | -
N-Ribosylnicotinamide:orthophosphate ribosyltransferase | Phosphate + N-Ribosylnicotinamide → H+ + Ribose 1-phosphate + Nicotinamide | cytosol | 2.4.2.1 | k141_74227_33_851 | -
Nicotinate D-ribonucleoside:orthophosphate ribosyltransferase | Phosphate + Nicotinate D-ribonucleoside → H+ + Ribose 1-phosphate + Niacin | cytosol | 2.4.2.1 | k141_74227_33_851 | -
Xanthosine:orthophosphate ribosyltransferase | Phosphate + Xanthosine → Ribose 1-phosphate + XAN | cytosol | 2.4.2.1 | k141_74227_33_851 | -

Genes: k141_74227_33_851, k141_5302_1169_339